Pathway: Vancomycin resistance - Pseudomonas syringae pv. tagetis
KEGG pathway psyi01502
Organism: Pseudomonas syringae pv. tagetis (Prokaryotes > Bacteria > other Gammaproteobacteria > Pseudomonas)
Projected from a reference pathway through KEGG orthologs, so not all of it need apply to this organism.
Class: Human Diseases > Drug resistance: antimicrobial

## Genes
* ddlA (MME58_20070): D-alanine--D-alanine ligase [K01921; EC 6.3.2.4]
* MME58_20955: D-alanine--D-alanine ligase [K01921; EC 6.3.2.4]
* alr (MME58_00850): alanine racemase [K01775; EC 5.1.1.1]
* MME58_20985: UDP-N-acetylmuramoyl-tripeptide--D-alanyl-D-alanine ligase [K01929; EC 6.3.2.10]
* mraY (MME58_20980): phospho-N-acetylmuramoyl-pentapeptide-transferase [K01000; EC 2.7.8.13]
* murG (MME58_20965): undecaprenyldiphospho-muramoylpentapeptide beta-N-acetylglucosaminyltransferase [K02563; EC 2.4.1.227]
